One subsystem of E. coli iJR904 (bioasp/meneco-pp), a genome-scale metabolic model of an organism or community that the file does not name: 13 reactions.
The model file names no subsystems; reactions are grouped by the subsystem or pathway that their identifiers have in BiGG, VMH, KEGG or MetaCyc, so a group may be only a fragment of its pathway.

reaction | equation | compartment | EC | gene rule | PMID
Enolase | D-Glycerate 2-phosphate ⇌ Phosphoenolpyruvate + H2O | cytosol | 4.2.1.11 | - | -
Glucose-1-phosphate adenylyltransferase | ATP C10H12N5O13P3 + D-Glucose 1-phosphate + H+ → ADPglucose C16H23N5O15P2 + Diphosphate | cytosol | 2.7.7.27 | - | -
Glycogen synthase (ADPGlc) | ADPglucose C16H23N5O15P2 → Glycogen C6H10O5 + ADP C10H12N5O10P2 + H+ | cytosol | 2.4.1.21 | - | -
Hexokinase (D-glucose:ATP) | ATP C10H12N5O13P3 + glc-D → ADP C10H12N5O10P2 + H+ + D-Glucose 6-phosphate | cytosol | 2.7.1.1, 2.7.1.2 | - | -
Glucose-6-phosphate isomerase | D-Glucose 6-phosphate ⇌ D-Fructose 6-phosphate | cytosol | 5.3.1.9 | - | -
Fructose 6-phosphate aldolase | D-Fructose 6-phosphate ⇌ Glyceraldehyde 3-phosphate + Dihydroxyacetone | cytosol | 4.1.2 | - | -
Fructose-bisphosphate aldolase | D-Fructose 1,6-bisphosphate ⇌ Glyceraldehyde 3-phosphate + Dihydroxyacetone phosphate | cytosol | 4.1.2.13 | - | -
Triose-phosphate isomerase | Dihydroxyacetone phosphate ⇌ Glyceraldehyde 3-phosphate | cytosol | 5.3.1.1 | - | -
Glyceraldehyde-3-phosphate dehydrogenase | Glyceraldehyde 3-phosphate + Nicotinamide adenine dinucleotide + Phosphate ⇌ H+ + 3-Phospho-D-glyceroyl phosphate + Nicotinamide adenine dinucleotide - reduced | cytosol | 1.2.1.12, 1.2.1.59 | - | -
Phosphoglycerate kinase | 3-Phospho-D-glycerate + ATP C10H12N5O13P3 ⇌ ADP C10H12N5O10P2 + 3-Phospho-D-glyceroyl phosphate | cytosol | 2.7.2.3 | - | -
Phosphofructokinase | ATP C10H12N5O13P3 + D-Fructose 6-phosphate → ADP C10H12N5O10P2 + H+ + D-Fructose 1,6-bisphosphate | cytosol | 2.7.1.11 | - | -
Pyruvate dehydrogenase | Coenzyme A + Nicotinamide adenine dinucleotide + Pyruvate → CO2 + Acetyl-CoA + Nicotinamide adenine dinucleotide - reduced | cytosol | 1.2.1, 1.2.1.51, 1.2.4.1 | - | -
Phosphoglycerate mutase | D-Glycerate 2-phosphate ⇌ 3-Phospho-D-glycerate | cytosol | 5.4.2.1, 5.4.2.11, 5.4.2.12 | - | -

Subsystem: Glycolysis / Gluconeogenesis